Phosphatidylethanolamine Biosynthesis PE(14:1(9Z)/20:2(11Z,14Z)) (SMP0071325, PW072341)

Organism: Mus musculus
Category: Metabolic
Propagated by homology from PW015971

Description:
Phosphatidylethanolamines (PE) are a class of phospholipids that incorporate a phosphoric acid headgroup into a diacylglycerol backbone. They are the second most abundant phospholipid in eukaryotic cell membranes, and contrary to phosphatidylcholine, it is concentrated with phosphatidylserine in the cell membrane's inner leaflet. In the visualization, all enzymes that are dark green in colour are membrane-localized. The first pathway synthesizes phosphatidylethanolamine from ethanolamine via the Kennedy pathway. First, the cytosol-localized enzyme choline/ethanolamine kinase catalyzes the conversion of choline into phosphocholine. Second, choline-phosphate cytidylyltransferase, localized to the endoplasmic reticulum membrane, catalyzes the conversion of phosphocholine to CDP-choline. Last, choline/ethanolaminephosphotransferase catalyzes phosphatidylcholine biosynthesis from CDP-choline. It requires either magnesium or manganese ions as cofactors. Phosphatidylethanolamine is also synthesized from phosphatidylserine at the mitochondrial inner membrane by phosphatidylserine decarboxylase. Phosphatidylserine, itself, is synthesized using a base-exchange reaction with phosphatidylcholine. This reaction is catalyzed by phosphatidylserine synthase which is located in the endoplasmic reticulum membrane.

Reactions and transport:
1. Ethanolamine + Adenosine triphosphate => Adenosine diphosphate + Hydrogen Ion + O-Phosphoethanolamine; catalysed by Choline kinase alpha (Chka); EC 2.7.1.82
2. Cytidine triphosphate + O-Phosphoethanolamine => CDP-Ethanolamine + Pyrophosphate; catalysed by Ethanolamine-phosphate cytidylyltransferase (Pcyt2); EC 2.7.7.14
3. DG(14:1(9Z)/20:2(11Z,14Z)/0:0) + CDP-Ethanolamine => Cytidine monophosphate + PE(14:1(9Z)/20:2(11Z,14Z)); catalysed by Choline/ethanolaminephosphotransferase 1 (Cept1)
4. Transport: PE(14:1(9Z)/20:2(11Z,14Z)) [Endoplasmic Reticulum Membrane] => PE(14:1(9Z)/20:2(11Z,14Z)) [Mitochondrial Inner Membrane]
5. L-Serine + PC(14:1(9Z)/20:2(11Z,14Z)) => PS(14:1(9Z)/20:2(11Z,14Z)) + Choline; catalysed by Phosphatidylserine synthase 1 (Ptdss1); EC 2.7.8.-
6. Transport: PS(14:1(9Z)/20:2(11Z,14Z)) [Endoplasmic Reticulum Membrane] => PS(14:1(9Z)/20:2(11Z,14Z)) [Mitochondrial Inner Membrane]
7. PS(14:1(9Z)/20:2(11Z,14Z)) => Carbon dioxide + PE(14:1(9Z)/20:2(11Z,14Z)); catalysed by Phosphatidylserine decarboxylase proenzyme, mitochondrial (Pisd)

Linked pathways:
Phosphatidylcholine Biosynthesis via PC(14:1(9Z)/20:2(11Z,14Z))

Proteins:
Phosphatidylserine synthase 1 (Ptdss1, Q99LH2); Ethanolamine-phosphate cytidylyltransferase (Pcyt2, Q922E4); Choline kinase alpha (Chka, O54804); Choline/ethanolaminephosphotransferase 1 (Cept1, Q8BGS7); Phosphatidylserine decarboxylase proenzyme, mitochondrial (Pisd, Q8BSF4)

Metabolites:
Adenosine diphosphate; Adenosine triphosphate; CDP-Ethanolamine; Carbon dioxide; Choline; Cytidine monophosphate; Cytidine triphosphate; DG(14:1(9Z)/20:2(11Z,14Z)/0:0); Ethanolamine; Hydrogen Ion; L-Serine; O-Phosphoethanolamine; PC(14:1(9Z)/20:2(11Z,14Z)); PE(14:1(9Z)/20:2(11Z,14Z)); PS(14:1(9Z)/20:2(11Z,14Z)); Pyrophosphate